Propanoate metabolism in an organism or community that the file does not name
Subsystem of Mycobacterium_SEED_model (GalanVE/MeIA_2025_Bioinformatica), a genome-scale metabolic model of an organism or community that the file does not name. It holds 9 reactions and 8 genes.
The model file names no subsystems; reactions are grouped by the subsystem or pathway that their identifiers have in BiGG, VMH, KEGG or MetaCyc, so a group may be only a fragment of its pathway.

- Methylisocitrate <-> Pyruvate + Succinate in the cytosol_0. 2S 3R 3 hydroxybutane 1 2 3 tricarboxylate pyruvate lyase succinate forming (EC 4.1.3.30), encoded by fig|6666666.1447716.peg.4691.
- Pyruvate + Malonyl-CoA <-> Acetyl-CoA + Oxaloacetate in the cytosol_0. Malonyl CoA pyruvate carboxytransferase (EC 2.1.3.1), encoded by fig|6666666.1447716.peg.2877.
- Pyruvate + D-methylmalonyl-CoA <-> Oxaloacetate + Propionyl-CoA in the cytosol_0. (S)-2-Methyl-3-oxopropanoyl-CoA:pyruvate carboxyltransferase (EC 2.1.3.1), encoded by fig|6666666.1447716.peg.2877.
- H2O + Oxaloacetate + Propionyl-CoA -> CoA + H+ + 2-Methylcitrate in the cytosol_0. propanoyl CoA oxaloacetate C propanoyltransferase thioester hydrolysing 1 carboxyethyl forming (EC 2.3.3.5, 4.1.3.31), encoded by fig|6666666.1447716.peg.4692.
- 2-Methylcitrate <-> H2O + cis-2-Methylaconitate in the cytosol_0. 2-Hydroxybutane-1,2,3-tricarboxylate hydro-lyase (EC 4.2.1.79), encoded by fig|6666666.1447716.peg.4690.
- Methylisocitrate <-> H2O + cis-2-Methylaconitate in the cytosol_0. (2S,3R)-3-Hydroxybutane-1,2,3-tricarboxylate hydro-lyase (EC 4.2.1.99), encoded by fig|6666666.1447716.peg.2775.
- Phosphate + Propionyl-CoA <-> CoA + Propionyl phosphate in the cytosol_0. propanoyl CoA phosphate propanoyltransferase (EC 2.3.1.-, 2.3.1.222, 2.3.1.8), encoded by fig|6666666.1447716.peg.4298.
- ATP + Propionate <-> ADP + Propionyl phosphate in the cytosol_0. ATP propanoate phosphotransferase (EC 2.7.2.1, 2.7.2.15), encoded by fig|6666666.1447716.peg.4297.
- NADP + CoA + 3-Oxopropanoate <-> NADPH + H+ + Malonyl-CoA in the cytosol_0. 3 oxopropanoate NADP plus oxidoreductase CoA malonylating (EC 1.2.1.-, 1.2.1.18, 1.2.1.75), encoded by fig|6666666.1447716.peg.346.